Path2Models BMID000000140769: Reactions with no subsystem (part 2 of 4)
Organism: Shigella flexneri 2a str. 2457T
561 reactions and 458 genes.

139. MNXR20228_i, EC 4.1.3.34
   oxaloacetate + a [citrate-lyase] (acetyl form) <=> a [citrate-lyase] (citryl form)  (intracellular)
   Genes: MetaCyc_CITE_MONOMER

140. MNXR20229_i, EC 2.8.3.10
   citrate + a [citrate-lyase] (acetyl form) <=> a [citrate-lyase] (citryl form) + acetate  (intracellular)
   Genes: MetaCyc_CITE_MONOMER

141. MNXR61850_i, EC 2.8.3.-
   acetoacetate + acetyl-CoA(4-) <=> acetate + acetoacetyl-CoA  (intracellular)
   Genes: MetaCyc_S0240_MONOMER

142. MNXR63284_i, EC 1.1.1.36
   H(+) + NADPH + acetoacetyl-CoA <=> (R)-3-hydroxybutanoyl-CoA(4-) + NADP(+)  (intracellular)

143. MNXR23882_i, EC 1.1.1.100
   H(+) + NADPH + a 3-oxo-palmitoyl-[acp] <=> an (R)-3-hydroxypalmitoyl-[acp] + NADP(+)  (intracellular)
   Genes: MetaCyc_FABG_MONOMER

144. MNXR20008_i, EC 4.2.1.59
   H2O + a trans hexadecenoyl-[acp] <=> an (R)-3-hydroxypalmitoyl-[acp]  (intracellular)

145. MNXR20356_i, EC 1.18.1.2
   H(+) + an oxidized flavodoxin + NADPH <=> a reduced flavodoxin + NADP(+)  (intracellular)
   Genes: MetaCyc_FPR_MONOMER

146. MNXR24363_i
   H2O + dCTP(3-) + an oxidized flavodoxin <=> a reduced flavodoxin + CTP(3-)  (intracellular)
   Genes: MetaCyc_NRDD_MONOMER

147. MNXR24366_i
   H2O + dGTP(3-) + an oxidized flavodoxin <=> a reduced flavodoxin + GTP  (intracellular)
   Genes: MetaCyc_NRDD_MONOMER

148. MNXR62120_i
   H2O + 2'-deoxyribonucleoside triphosphate + an oxidized flavodoxin <=> a reduced flavodoxin + ribonucleoside triphosphate  (intracellular)
   Genes: MetaCyc_NRDD_MONOMER

149. MNXR24365_i
   H2O + dATP + an oxidized flavodoxin <=> ATP + a reduced flavodoxin  (intracellular)
   Genes: MetaCyc_NRDD_MONOMER

150. MNXR24364_i
   H2O + an oxidized flavodoxin + dUTP(3-) <=> UTP (3-) + a reduced flavodoxin  (intracellular)
   Genes: MetaCyc_NRDD_MONOMER

151. MNXR24870_i, EC 2.7.7.59
   diphosphate(3-) + a uridylylated PII protein <=> a PII protein + UTP (3-)  (intracellular)
   Genes: MetaCyc_GLND_MONOMER

152. 2'-Deoxyribonucleoside triphosphate:oxydized-thioredoxin 2'-oxidoreductase, EC 1.17.4.2
   thioredoxin + ribonucleoside triphosphate <=> thioredoxin disulfide + H2O + 2'-deoxyribonucleoside triphosphate  (intracellular)
   Genes: MetaCyc_NRDD_MONOMER
   KEGG R04315

153. Deoxynucleoside triphosphate:DNA deoxynucleotidyltransferase, EC 2.7.7.31, 2.7.7.49, 2.7.7.7
   2'-deoxyribonucleoside triphosphate + DNA <=> diphosphate(3-) + DNA  (intracellular)
   Genes: MetaCyc_POLB_MONOMER or MetaCyc_POLA_MONOMER or MetaCyc_DNAQ_MONOMER or MetaCyc_DNAX_MONOMER or MetaCyc_HOLA_MONOMER or MetaCyc_HOLB_MONOMER or MetaCyc_HOLC_MONOMER or MetaCyc_HOLD_MONOMER or MetaCyc_HOLE_MONOMER or MetaCyc_DNAN_MONOMER or MetaCyc_DNAE_MONOMER
   KEGG R00379

154. MNXR36846_i, EC 3.1.11.2
   DNA <=> DNA + a nucleoside monophosphate  (intracellular)
   Genes: MetaCyc_S1955_MONOMER or MetaCyc_XTHA_MONOMER or MetaCyc_S0929_MONOMER

155. MNXR61640_i, EC 3.1.13.5
   a nucleoside monophosphate + polynucleotide <=> a tRNA precursor  (intracellular)
   Genes: MetaCyc_RND_MONOMER

156. MNXR24844_i, EC 2.7.7.72
   ATP + a tRNA precursor + 2 CTP(3-) <=> 3 diphosphate(3-) + a tRNA containing a 3' CCA end  (intracellular)
   Genes: MetaCyc_CCA_MONOMER

157. MNXR21418_i, EC 2.7.7.80
   a carboxy-adenylated small subunit of molybdopterin synthase + diphosphate(3-) <=> a small subunit of molybdopterin synthase + ATP  (intracellular)

158. MNXR63500_i, EC 2.8.1.12
   2 a small subunit of molybdopterin synthase + molybdopterin(3-) <=> 2 a thiocarboxylated small subunit of molybdopterin synthase + precursor Z + H2O  (intracellular)

159. RXN-11362
   a carboxy-adenylated small subunit of molybdopterin synthase + L-cysteine zwitterion <=> a thiocarboxylated small subunit of molybdopterin synthase + L-alanine zwitterion  (intracellular)

160. MNXR49832_i, EC 2.8.1.7
   L-cysteine zwitterion + a [ThiI sulfur-carrier protein]-L-cysteine <=> a [ThiI sulfur-carrier protein]-S-sulfanylcysteine + L-alanine zwitterion  (intracellular)

161. MNXR24016_i
   a ThiI sulfur-carrier protein + AMP + a thiocarboxy-adenylated-[ThiS-Protein] <=> a [ThiI sulfur-carrier protein]-S-sulfanylcysteine + a carboxy-adenylated-[ThiS sulfur-carrier protein]  (intracellular)

162. MNXR24017_i, EC 2.7.7.73
   diphosphate(3-) + a carboxy-adenylated-[ThiS sulfur-carrier protein] <=> a ThiS sulfur-carrier protein + ATP  (intracellular)

163. MNXR24802_i, EC 2.8.1.10
   2-iminoacetate + 1-deoxy-D-xylulose 5-phosphate(2-) + a thiocarboxy-adenylated-[ThiS-Protein] <=> a ThiS sulfur-carrier protein + 2 H2O + (R,Z)- 2-(2-carboxy-4-methylthiazol-5(2H)-ylidene)ethyl phosphate  (intracellular)
   Genes: MetaCyc_THIH_MONOMER or MetaCyc_THIG_MONOMER

164. MNXR9544_i, EC 4.1.99.18
   diphosphate(3-) + precursor Z <=> GTP  (intracellular)
   Genes: MetaCyc_MOAA_MONOMER

165. MNXR20434_i, EC 2.7.7.42
   ATP + a glutamine synthase <=> diphosphate(3-) + adenylyl-glutamine synthase  (intracellular)
   Genes: MetaCyc_GLNE_MONOMER

166. MNXR62071_i, EC 2.7.7.19
   ATP + messenger RNA <=> diphosphate(3-) + messenger RNA  (intracellular)
   Genes: MetaCyc_PCNB_MONOMER

167. MNXR61664_i, EC 3.1.26.-, 3.1.27.6
   messenger RNA <=> 2 a single-stranded RNA  (intracellular)
   Genes: MetaCyc_RNT_MONOMER

168. MNXR19663_i, EC 3.1.26.3
   RNase III mRNA processing substrate <=> RNase III processing product mRNA + 2 a single-stranded RNA  (intracellular)
   Genes: MetaCyc_RNC_MONOMER or MetaCyc_RND_MONOMER

169. MNXR19661_i, EC 3.1.26.12
   RNase E degradation substrate mRNA <=> a single-stranded RNA  (intracellular)
   Genes: MetaCyc_RNE_MONOMER

170. MNXR4807_i
   ATP + L-serine <=> diphosphate(3-) + L-seryl-AMP  (intracellular)
   Genes: MetaCyc_ENTD_MONOMER

171. MNXR21892_i, EC 6.5.1.-
   diphosphate(3-) + AMP + a 2'-phospho-[ligated tRNA] <=> a 5' half-tRNA molecule with a 2',3' cyclic phosphate on its 3' end + ATP + a 3' half-tRNA molecule with a hydroxyl on its 5' end  (intracellular)
   Genes: MetaCyc_YBEU_MONOMER

172. MNXR63502_i, EC 2.7.7.75
   H(+) + ATP + molybdopterin(3-) <=> diphosphate(3-) + adenylyl-molybdopterin  (intracellular)

173. adenylyl-molybdopterin:molybdate molybdate transferase (AMP-forming), EC 2.10.1.1
   H(+) + molybdic acid + adenylyl-molybdopterin <=> 3 H(+) + AMP + H2O + MoO2-molybdopterin cofactor  (intracellular)
   KEGG R09735

174. MNXR63860_i, EC 2.7.7.77
   H(+) + MoO2-molybdopterin cofactor + GTP <=> diphosphate(3-) + Mo(VI)-molybdopterin guanine dinucleotide  (intracellular)
   Genes: MetaCyc_MOBB_MONOMER or MetaCyc_MOBA_MONOMER

175. geranylgeranyl-diphosphate:isopentenyl-diphosphate transtransferase, EC 2.5.1.81
   H(+) + Geranylgeranyl diphosphate + Isopentenyl diphosphate <=> diphosphate(3-) + pendp  (intracellular)
   KEGG R07475

176. MNXR3900_i, EC 3.6.1.-
   H2O + dATP <=> H(+) + diphosphate(3-) + dAMP  (intracellular)
   Genes: MetaCyc_NTPA_MONOMER

177. MNXR63945_i, EC 3.1.7.2
   H(+) + diphosphate(3-) + GTP <=> H(+) + guanosine 3'-diphosphate 5'-triphosphate + H2O  (intracellular)

178. MNXR20784_i, EC 6.3.4.5
   H(+) + canavaninosuccinate + diphosphate(3-) + AMP <=> O-ureidohomoserine + ATP + L-aspartate(1-)  (intracellular)
   Genes: MetaCyc_ARGG_MONOMER

179. MNXR20684_i
   H(+) + 2 H2O + hydrogen peroxide + quinolinate(2-) + phosphate <=> dioxygen + L-aspartate(1-) + glycerone phosphate  (intracellular)
   Genes: MetaCyc_NADA_MONOMER

180. MNXR55400_i, EC 4.1.2.13
   glycolaldehyde + glycerone phosphate <=> D-ribulose 1-phosphate  (intracellular)

181. MNXR61925_i
   H(+) + D-ribulose 1-phosphate + ADP <=> ATP + D-ribulose  (intracellular)

182. MNXR61924_i, EC 5.3.1.3
   D-lyxose <=> D-ribulose  (intracellular)
   Genes: MetaCyc_FUCI_MONOMER

183. MNXR4586_i, EC 2.7.1.16, 2.7.1.47
   H(+) + D-ribulose 5-phosphate(2-) + ADP <=> ATP + D-ribulose  (intracellular)

184. MNXR55516_i, EC 1.1.5.3, 1.1.99.5
   Ubiquinone-8 + sn-glycerol 3-phosphate(2-) <=> ubiquinol-8 + glycerone phosphate  (intracellular)
   Genes: MetaCyc_GLPD_MONOMER or MetaCyc_GLPB_MONOMER or MetaCyc_GLPA_MONOMER or MetaCyc_GLPC_MONOMER

185. 1.14.13.3-RXN
   H(+) + dioxygen + NADH(2-) + 4-hydroxyphenylacetate <=> H2O + NAD(+) + (3,4-dihydroxyphenyl)acetate  (intracellular)
   Genes: MetaCyc_HPAA_MONOMER

186. MNXR23954_i, EC 1.3.1.9
   H(+) + NADH(2-) + a trans hexadecenoyl-[acp] <=> a palmitoyl-[acp] + NAD(+)  (intracellular)

187. MNXR6821_i, EC 1.1.1.11
   H(+) + NADH(2-) + D-xylulose <=> D-arabinitol + NAD(+)  (intracellular)

188. MNXR20696_i, EC 1.16.1.-
   H(+) + Cu(+) + NAD(+) <=> NADH(2-) + Cu(2+)  (intracellular)
   Genes: MetaCyc_NDH_MONOMER

189. MNXR21184_i, EC 1.1.1.-
   H(+) + NADH(2-) + (R)-acetoin <=> NAD(+) + (R,S)-2,3-butanediol  (intracellular)

190. MNXR21183_i, EC 1.1.1.-
   H(+) + NADH(2-) + (S)-acetoin <=> NAD(+) + (R,S)-2,3-butanediol  (intracellular)

191. MNXR23380_i
   H(+) + NADH(2-) + hydroxyacetone <=> (S)-propane-1,2-diol + NAD(+)  (intracellular)
   Genes: MetaCyc_YAFB_MONOMER

192. (S)-Propane-1,2-diol:NAD+ oxidoreductase, EC 1.1.1.77
   H(+) + NADH(2-) + (S)-lactaldehyde <=> (S)-propane-1,2-diol + NAD(+)  (intracellular)
   Genes: MetaCyc_FUCO_MONOMER
   KEGG R02258

193. MNXR61936_i, EC 1.3.1.76
   2 H(+) + NADH(2-) + sirohydrochlorin <=> H(+) + precorrin-2(7-) + NAD(+)  (intracellular)
   Genes: MetaCyc_CYSG_MONOMER

194. MNXR63613_i, EC 4.99.1.3
   4 H(+) + cobalt-precorrin-2 <=> precorrin-2(7-) + Co(2+)  (intracellular)

195. MNXR4115_i, EC 2.1.1.130
   H(+) + precorrin-3A(7-) + S-adenosyl-L-homocysteine <=> S-adenosyl-L-methionine + precorrin-2(7-)  (intracellular)

196. MNXR6043_i, EC 2.1.1.107
   S-adenosyl-L-homocysteine + precorrin-2(7-) <=> S-adenosyl-L-methionine + precorrin-1(8-)  (intracellular)
   Genes: MetaCyc_HEMX_MONOMER or MetaCyc_CYSG_MONOMER

197. S-adenosyl-L-methionine:uroporphyrinogen-III C-methyltransferase, EC 2.1.1.107
   H(+) + S-adenosyl-L-homocysteine + precorrin-1(8-) <=> S-adenosyl-L-methionine + uroporphyrinogen III(8-)  (intracellular)
   Genes: MetaCyc_HEMX_MONOMER or MetaCyc_CYSG_MONOMER
   KEGG R07237

198. MNXR24120_i, EC 2.4.99.17
   2 H(+) + an epoxyqueuosine34 in tRNA + adenine + L-methionine zwitterion <=> a 7-aminomethyl-7-deazaguanosine34 in tRNA + S-adenosyl-L-methionine  (intracellular)
   Genes: MetaCyc_QUEA_MONOMER

199. MNXR63854_i, EC 2.4.2.29
   7-ammoniomethyl-7-deazaguanine + a guanine34 in tRNA <=> a 7-aminomethyl-7-deazaguanosine34 in tRNA + guanine  (intracellular)
   Genes: MetaCyc_TGT_MONOMER

200. MNXR62085_i, EC 2.4.2.29
   H(+) + queuine + a guanine34 in tRNA <=> guanine + queuosine at position 34 of a tRNA  (intracellular)
   Genes: MetaCyc_TGT_MONOMER

201. MNXR49556_i
   an epoxyqueuosine34 in tRNA <=> queuosine at position 34 of a tRNA  (intracellular)

202. MNXR64212_i, EC 2.1.1.35
   H(+) + S-adenosyl-L-homocysteine + a tRNA containing 5-methyluridine54 <=> S-adenosyl-L-methionine + a tRNA uridine54  (intracellular)
   Genes: MetaCyc_TRMA_MONOMER

203. MNXR9219_i, EC 2.1.1.196
   2 H(+) + S-adenosyl-L-methionine + cobalt-precorrin-7 <=> CO(2) + S-adenosyl-L-homocysteine + cobalt-precorrin-8x  (intracellular)

204. MNXR37818_i
   cobalt-precorrin-8x <=> cobyrinate  (intracellular)

205. MNXR63614_i, EC 6.3.5.11
   2 H2O + 2 ATP + 2 L-glutamine zwitterion + cobyrinate <=> 3 H(+) + 2 ADP + 2 L-glutamate + 2 phosphate + cob(II)yrinic acid a,c diamide(4-)  (intracellular)

206. MNXR62101_i, EC 1.16.8.1
   3 H(+) + flavin mononucleotide + 2 cob(I)yrinate a,c-diamide <=> FMNH2 + 2 cob(II)yrinic acid a,c diamide(4-)  (intracellular)

207. MNXR23444_i, EC 1.14.99.40
   H(+) + NADH(2-) + FMNH2 + dioxygen <=> 5,6-dimethylbenzimidazole + D-erythrose 4-phosphate(2-) + unknown + NAD(+)  (intracellular)

208. MNXR37190_i, EC 1.1.1.17
   H(+) + NADH(2-) + beta-D-fructofuranose 6-phosphate(2-) <=> NAD(+) + D-mannitol 1-phosphate  (intracellular)
   Genes: MetaCyc_MTLD_MONOMER

209. MNXR62397_i, EC 1.1.1.-
   H(+) + NADPH + beta-D-fructofuranose 6-phosphate(2-) <=> NADP(+) + D-mannitol 1-phosphate  (intracellular)
   Genes: MetaCyc_MTLD_MONOMER

210. MNXR23868_i, EC 1.1.1.100
   H(+) + NADPH + a 3-oxo-octanoyl-[acp] <=> a (R)-3-hydroxyoctanoyl-[acp] + NADP(+)  (intracellular)
   Genes: MetaCyc_FABG_MONOMER

211. MNXR20007_i, EC 4.2.1.59
   H2O + a trans oct-2-enoyl-[acp] <=> a (R)-3-hydroxyoctanoyl-[acp]  (intracellular)

212. MNXR23892_i, EC 1.1.1.100
   H(+) + a 3-oxo-cis-vaccenoyl-[acp] + NADPH <=> a (R)-3-hydroxy-cis-vaccenoyl-[acp] + NADP(+)  (intracellular)
   Genes: MetaCyc_FABG_MONOMER

213. MNXR23893_i, EC 4.2.1.59
   a (R)-3-hydroxy-cis-vaccenoyl-[acp] <=> a cis-vaccen-2-enoyl-[acp] + H2O  (intracellular)

214. Alditol:NADP+ 1-oxidoreductase, EC 1.1.1.21
   H(+) + NADPH + an aldose <=> NADP(+) + polyol  (intracellular)
   Genes: MetaCyc_S1557_MONOMER or MetaCyc_YAFB_MONOMER
   KEGG R02820

215. MNXR63938_i, EC 1.5.1.-
   H(+) + NADPH + 7,8-dihydromonapterin <=> tetrahydromonapterin + NADP(+)  (intracellular)

216. RXN-7712
   2-oxoglutarate + CO(2) + NADPH <=> D-threo-isocitrate(3-) + NADP(+)  (intracellular)
   Genes: MetaCyc_ICDA_MONOMER

217. MNXR444_i, EC 4.2.1.3
   H2O + cis-aconitate(3-) <=> D-threo-isocitrate(3-)  (intracellular)
   Genes: MetaCyc_ACNB_MONOMER or MetaCyc_ACNA_MONOMER

218. MNXR3068_i, EC 1.1.1.286, 1.1.1.41
   D-threo-isocitrate(3-) + NAD(+) <=> NADH(2-) + CO(2) + 2-oxoglutarate  (intracellular)
   Genes: MetaCyc_ICDA_MONOMER

219. dTDP-4-amino-4,6-dideoxy-D-galactose:2-oxoglutarate aminotransferase, EC 2.6.1.-, 2.6.1.59
   dTDP-4-amino-4,6-dideoxy-D-galactose + 2-oxoglutarate <=> dTDP-4-dehydro-6-deoxy-alpha-D-glucose + L-glutamate  (intracellular)
   KEGG R04438

220. PABSYNMULTI-RXN
   L-glutamine zwitterion + chorismate(2-) <=> H(+) + L-glutamate + 4-aminobenzoate + pyruvate  (intracellular)
   Genes: MetaCyc_PABB_MONOMER or MetaCyc_PABA_MONOMER

221. MNXR37242_i
   H(+) + ATP + NADPH + L-glutamate <=> L-glutamic 5-semialdehyde zwitterion + NADP(+) + ADP + phosphate  (intracellular)
   Genes: MetaCyc_PROB_MONOMER

222. L-Ornithine:2-oxo-acid aminotransferase, EC 2.6.1.13
   L-ornithinium(1+) + a 2-oxocarboxylate <=> L-glutamic 5-semialdehyde zwitterion + an L-amino acid  (intracellular)
   Genes: MetaCyc_YGJG_MONOMER
   KEGG R01343

223. MNXR61958_i, EC 2.3.2.2
   5-L-glutamyl amino acid + a peptide <=> a (5-L-glutamyl)-L-peptide + an L-amino acid  (intracellular)
   Genes: MetaCyc_GGT_MONOMER

224. MNXR61739_i, EC 3.4.11.1, 3.4.11.14, 3.4.11.16, 3.4.11.9, 3.4.16.5, 3.4.17.1, 3.4.17.18, 3.4.17.19
   H2O + a peptide <=> an L-amino acid + a peptide  (intracellular)
   Genes: MetaCyc_PEPA_MONOMER

225. MNXR37938_i, EC 3.4.19.-
   aspartate(1-) + an L-amino acid <=> β-aspartyl dipeptide + H2O  (intracellular)
   Genes: MetaCyc_IADA_MONOMER

226. MNXR61806_i, EC 3.4.24.32, 3.5.1.28
   H2O + peptidoglycan <=> N-acetylmuramate + a peptide  (intracellular)
   Genes: MetaCyc_AMIA_MONOMER or MetaCyc_AMIB_MONOMER

227. MNXR61742_i, EC 3.4.11.15, 3.4.11.20, 3.4.11.21, 3.4.11.3, 3.4.11.6, 3.4.18.1, 3.4.21.-, 3.4.21.1, 3.4.21.10, 3.4.21.100, 3.4.21.102, 3.4.21.103, 3.4.21.106, 3.4.21.107, 3.4.21.108, 3.4.21.109, 3.4.21.112, 3.4.21.117, 3.4.21.118, 3.4.21.12, 3.4.21.19, 3.4.21.2, 3.4.21.20, 3.4.21.25, 3.4.21.26, 3.4.21.3, 3.4.21.34, 3.4.21.35, 3.4.21.36, 3.4.21.37, 3.4.21.39, 3.4.21.4, 3.4.21.48, 3.4.21.49, 3.4.21.50, 3.4.21.53, 3.4.21.57, 3.4.21.59, 3.4.21.61, 3.4.21.62, 3.4.21.63, 3.4.21.64, 3.4.21.65, 3.4.21.66, 3.4.21.67, 3.4.21.70, 3.4.21.71, 3.4.21.76, 3.4.21.78, 3.4.21.79, 3.4.21.80, 3.4.21.81, 3.4.21.82, 3.4.21.90, 3.4.21.91, 3.4.21.92, 3.4.21.93, 3.4.21.94, 3.4.21.96, 3.4.21.97, 3.4.21.99, 3.4.22.1, 3.4.22.10, 3.4.22.15, 3.4.22.16, 3.4.22.2, 3.4.22.25, 3.4.22.27, 3.4.22.3, 3.4.22.30, 3.4.22.31, 3.4.22.32, 3.4.22.33, 3.4.22.34, 3.4.22.35, 3.4.22.37, 3.4.22.38, 3.4.22.39, 3.4.22.41, 3.4.22.42, 3.4.22.43, 3.4.22.44, 3.4.22.46, 3.4.22.47, 3.4.22.48, 3.4.22.50, 3.4.22.51, 3.4.22.52, 3.4.22.6, 3.4.22.67, 3.4.22.7, 3.4.22.8, 3.4.23.1, 3.4.23.12, 3.4.23.16, 3.4.23.18, 3.4.23.19, 3.4.23.2, 3.4.23.20, 3.4.23.21, 3.4.23.22, 3.4.23.23, 3.4.23.24, 3.4.23.25, 3.4.23.26, 3.4.23.28, 3.4.23.29, 3.4.23.3, 3.4.23.30, 3.4.23.31, 3.4.23.32, 3.4.23.34, 3.4.23.40, 3.4.23.41, 3.4.23.42, 3.4.23.44, 3.4.23.47, 3.4.23.49, 3.4.23.5, 3.4.24.1, 3.4.24.11, 3.4.24.12, 3.4.24.15, 3.4.24.17, 3.4.24.18, 3.4.24.20, 3.4.24.21, 3.4.24.22, 3.4.24.23, 3.4.24.24, 3.4.24.25, 3.4.24.26, 3.4.24.27, 3.4.24.28, 3.4.24.29, 3.4.24.30, 3.4.24.31, 3.4.24.33, 3.4.24.34, 3.4.24.35, 3.4.24.36, 3.4.24.37, 3.4.24.38, 3.4.24.39, 3.4.24.40, 3.4.24.41, 3.4.24.42, 3.4.24.43, 3.4.24.44, 3.4.24.45, 3.4.24.46, 3.4.24.47, 3.4.24.48, 3.4.24.49, 3.4.24.50, 3.4.24.51, 3.4.24.52, 3.4.24.53, 3.4.24.54, 3.4.24.6, 3.4.24.60, 3.4.24.61, 3.4.24.62, 3.4.24.63, 3.4.24.65, 3.4.24.66, 3.4.24.67, 3.4.24.69, 3.4.24.72, 3.4.24.73, 3.4.24.74, 3.4.24.78, 3.4.24.81, 3.4.24.83, 3.4.24.85, 3.4.25.1, 5.3.4.1
   protein polypeptide chain <=> a peptide  (intracellular)
   Genes: MetaCyc_HTRA_MONOMER or MetaCyc_CLPP_MONOMER

228. MNXR61786_i, EC 3.4.21.89
   H2O + a peptide with a leader sequence <=> a leader sequence + a peptide  (intracellular)
   Genes: MetaCyc_LEPB_MONOMER

229. MNXR62095_i, EC 1.1.1.-
   H(+) + NADPH + L-sorbose 1-phosphate <=> NADP(+) + D-sorbitol-6-phosphate  (intracellular)
   Genes: MetaCyc_SORE_MONOMER

230. MNXR3146_i, EC 1.1.1.86
   H(+) + (S)-2-hydroxy-2-ethyl-3-oxobutanoate + NADPH <=> (2R,3R)-2,3-dihydroxy-3-methylpentanoate + NADP(+)  (intracellular)
   Genes: MetaCyc_ILVC_MONOMER

231. NADPH2:quinone oxidoreductase, EC 1.6.5.5
   a quinone + NADPH <=> NADP(+) + semiquinone  (intracellular)
   Genes: MetaCyc_QOR_MONOMER
   KEGG R02364

232. MNXR32099_i, EC 1.3.1.54
   H(+) + NADPH + precorrin-6A <=> NADP(+) + precorrin-6B  (intracellular)

233. MNXR22677_i
   H(+) + N-acetyl-L-2-aminoadipate 6-phosphate + NADPH <=> N-acetyl-L-2-aminoadipate semialdehyde + NADP(+) + phosphate  (intracellular)
   Genes: MetaCyc_ARGC_MONOMER

234. NADPH:acceptor oxidoreductase, EC 1.6.99.1, 1.6.99.6
   H(+) + NADPH + an oxidized electron acceptor <=> AH2 + NADP(+)  (intracellular)
   Genes: MetaCyc_YGJL_MONOMER
   KEGG R00282

235. MNXR63851_i, EC 1.17.4.-
   H2O + 2'-deoxyribonucleoside diphosphate + an oxidized electron acceptor <=> AH2 + ribonucleoside diphosphate  (intracellular)
   Genes: MetaCyc_NRDA_MONOMER or MetaCyc_NRDB_MONOMER or MetaCyc_NRDF_MONOMER

236. MNXR61909_i, EC 1.3.99.-
   crotonobetainyl-CoA + AH2 <=> gamma-butyrobetainyl-CoA + an oxidized electron acceptor  (intracellular)
   Genes: MetaCyc_CAIA_MONOMER

237. MNXR63868_i, EC 2.8.3.-
   4-(trimethylammonio)butanoate + L-carnitinyl-CoA <=> (R)-carnitine + gamma-butyrobetainyl-CoA  (intracellular)

238. L-carnitine hydro-lyase [4-(trimethylammonio)but-2-enoate-forming], EC 4.2.1.89
   (R)-carnitine <=> (E)-4-(trimethylammonio)but-2-enoate + H2O  (intracellular)
   Genes: MetaCyc_CAIB_MONOMER
   KEGG R01925

239. MNXR20236_i, EC 6.3.2.-
   H2O + crotonobetainyl-CoA <=> H(+) + CoA + (E)-4-(trimethylammonio)but-2-enoate  (intracellular)
   Genes: MetaCyc_CAIC_MONOMER

240. MNXR20194_i, EC 5.-.-.-
   (S)-carnitine <=> (R)-carnitine  (intracellular)
   Genes: MetaCyc_CAID_MONOMER

241. MNXR62007_i, EC 6.2.1.-
   diphosphate(3-) + AMP + L-carnitinyl-CoA <=> CoA + (R)-carnitine + ATP  (intracellular)
   Genes: MetaCyc_CAIC_MONOMER

242. MNXR62000_i
   pyruvate + AH2 <=> (S)-lactate + an oxidized electron acceptor  (intracellular)

243. NADH:acceptor oxidoreductase, EC 1.6.99.3, 1.6.99.5
   H(+) + NADH(2-) + an oxidized electron acceptor <=> AH2 + NAD(+)  (intracellular)
   Genes: MetaCyc_NUOA_MONOMER or MetaCyc_NUOB_MONOMER or MetaCyc_NUOC_MONOMER or MetaCyc_NUOE_MONOMER or MetaCyc_NUOF_MONOMER or MetaCyc_NUOG_MONOMER or MetaCyc_NUOH_MONOMER or MetaCyc_NUOI_MONOMER or MetaCyc_NUOJ_MONOMER or MetaCyc_NUOK_MONOMER or MetaCyc_NUOL_MONOMER or MetaCyc_NUOM_MONOMER or MetaCyc_NUON_MONOMER
   KEGG R00281

244. MNXR63289_i
   H(+) + 2-acetyllactate + an oxidized electron acceptor <=> CO(2) + butane-2,3-dione + AH2  (intracellular)

245. hydrogen:(acceptor) oxidoreductase, EC 1.12.1.2, 1.12.2.1, 1.12.99.6
   AH2 <=> an oxidized electron acceptor + H2  (intracellular)
   Genes: MetaCyc_HYAC_MONOMER
   KEGG R07182

246. MNXR37468_i
   CoA + CO(2) + holo-[acyl-carrier protein] + 2-heptyl-4-quinolone <=> anthraniloyl-CoA(4-) + a 3-oxo-decanoyl-[acp]  (intracellular)

247. 2-OXOGLUT-DECARBOX-RXN
   2-oxoglutarate + Thiamine diphosphate <=> CO(2) + succinate-semialdehyde-thiamine PPi: C16H25N4O10P2S  (intracellular)
   Genes: MetaCyc_MEND_MONOMER

248. MNXR22552_i, EC 1.1.1.-
   NADH(2-) + CO(2) + D-ribulose 5-phosphate(2-) <=> 6-phosphonatooxy-D-gluconate + NAD(+)  (intracellular)

249. NADH:trimethylamine-N-oxide oxidoreductase, EC 1.6.6.9, 1.7.2.3
   H2O + trimethylamine + NAD(+) <=> 2 H(+) + NADH(2-) + trimethylamine N-oxide  (intracellular)
   Genes: MetaCyc_BISC_MONOMER or MetaCyc_BISZ_MONOMER or MetaCyc_TORC_MONOMER
   KEGG R02559

250. MNXR26379_i, EC 1.17.1.4
   2 H(+) + NADH(2-) + urate <=> 9H-xanthine + H2O + NAD(+)  (intracellular)
   Genes: MetaCyc_S3068_MONOMER

251. MNXR61938_i, EC 6.5.1.2
   DNA + NAD(+) + (deoxynucleotides)(m) <=> AMP + beta-nicotinamide D-ribonucleotide + (deoxynucleotides)(m)  (intracellular)
   Genes: MetaCyc_LIG_MONOMER

252. MNXR37188_i, EC 1.1.1.57
   H(+) + NADH(2-) + keto-D-fructuronate <=> D-mannonate + NAD(+)  (intracellular)
   Genes: MetaCyc_UXUB_MONOMER

253. Dihydrolipoamide:NAD+ oxidoreductase, EC 1.8.1.4
   H(+) + NADH(2-) + lipoamide <=> (R)-dihydrolipoamide + NAD(+)  (intracellular)
   Genes: MetaCyc_LPDA_MONOMER
   KEGG R01698

254. MNXR55828_i, EC 2.3.1.12
   (R)-dihydrolipoamide + acetyl-CoA(4-) <=> CoA + S-acetyldihydrolipoamide  (intracellular)
   Genes: MetaCyc_ACEF_MONOMER

255. PYRUVATEDECARB-RXN
   H(+) + pyruvate + lipoamide <=> S-acetyldihydrolipoamide + CO(2)  (intracellular)
   Genes: MetaCyc_ACEE_MONOMER

256. MNXR55224_i, EC 2.5.1.74
   H(+) + 1,4-dihydroxy-2-naphthoate + all-trans-Octaprenyl diphosphate <=> diphosphate(3-) + CO(2) + 2-demethylmenaquinol-8  (intracellular)
   Genes: MetaCyc_MENA_MONOMER

257. MNXR710_i, EC 2.1.1.163
   H(+) + S-adenosyl-L-homocysteine + menaquinol-8 <=> S-adenosyl-L-methionine + 2-demethylmenaquinol-8  (intracellular)
   Genes: MetaCyc_UBIE_MONOMER

258. MNXR62410_i, EC 2.1.1.177
   H(+) + a 23S rRNA N3-methylpseudouridine1915 + S-adenosyl-L-homocysteine <=> a 23S rRNA pseudouridine1915 + S-adenosyl-L-methionine  (intracellular)
   Genes: MetaCyc_YBEA_MONOMER

259. MNXR1632_i, EC 2.1.1.64
   H(+) + S-adenosyl-L-homocysteine + ubiquinol-8 <=> S-adenosyl-L-methionine + 3-demethylubiquinol-8  (intracellular)
   Genes: MetaCyc_UBIG_MONOMER

260. R02961, EC 2.1.1.72
   H(+) + DNA-6-Methyl-Amino-Purines + S-adenosyl-L-homocysteine <=> DNA-Adenines + S-adenosyl-L-methionine  (intracellular)
   Genes: MetaCyc_YFCB_MONOMER
   KEGG R02961

261. MNXR57402_i, EC 2.1.1.198
   H(+) + 2'-O-methylcytidine1402 in 16S rRNA + S-adenosyl-L-homocysteine <=> S-adenosyl-L-methionine + cytidine1402 in 16S rRNA  (intracellular)
   Genes: MetaCyc_YRAL_MONOMER

262. MNXR37815_i, EC 2.1.1.151
   H(+) + S-adenosyl-L-homocysteine + cobalt-precorrin-3 <=> S-adenosyl-L-methionine + cobalt-precorrin-2  (intracellular)

263. MNXR62389_i, EC 2.1.1.197
   S-adenosyl-L-homocysteine + malonyl-CoA methyl ester <=> S-adenosyl-L-methionine + malonyl-CoA  (intracellular)

264. MNXR62487_i, EC 2.1.1.166
   H(+) + 2-O-methyluridine2552 in 23S rRNA + S-adenosyl-L-homocysteine <=> uridine2552 in 23S rRNA + S-adenosyl-L-methionine  (intracellular)
   Genes: MetaCyc_FTSJ_MONOMER

265. MNXR17541_i, EC 2.1.1.-
   H(+) + S-adenosyl-L-homocysteine + cobalt-precorrin-7 <=> S-adenosyl-L-methionine + cobalt-precorrin-6B  (intracellular)

266. MNXR1262_i
   H(+) + cobalt-precorrin-6A + NADPH <=> cobalt-precorrin-6B + NADP(+)  (intracellular)

267. 5,6,7,8-tetrahydropteridine:NADP+ oxidoreductase, EC 1.5.1.34
   H(+) + 6,7-dihydropteridine + NADPH <=> 5,6,7,8-tetrahydropteridine + NADP(+)  (intracellular)
   Genes: MetaCyc_NFNB_MONOMER or MetaCyc_HMPA_MONOMER
   KEGG R07355

268. (5Z,13E)-(15S)-9alpha,11alpha,15-trihydroxyprosta-5,13-dienoate:NADP+ 11-oxidoreductase, EC 1.1.1.188
   H(+) + NADPH + prostaglandin D2(1-) <=> prostaglandin F2alpha(1-) + NADP(+)  (intracellular)
   Genes: MetaCyc_S1084_MONOMER or MetaCyc_YBHO_MONOMER or MetaCyc_YMDC_MONOMER
   KEGG R02684

269. MNXR20718_i, EC 1.-.-.-
   an oxidized nitroaromatic compound + NADPH <=> a reduced nitroaromatic compound + NADP(+)  (intracellular)
   Genes: MetaCyc_NFNB_MONOMER

270. MNXR3069_i, EC 1.1.1.42
   D-threo-isocitrate(3-) + NADP(+) <=> CO(2) + 2-oxoglutarate + NADPH  (intracellular)
   Genes: MetaCyc_ICDA_MONOMER

271. SUCCORN-AMINOTRANSFERASE-RXN
   N(2)-succinyl-L-ornithinate(1-) + 2-oxoglutarate <=> N-succinyl-L-glutamic 5-semialdehyde(2-) + L-glutamate  (intracellular)
   Genes: MetaCyc_YGJG_MONOMER

272. MNXR37935_i, EC 6.3.2.17
   a 5,10-methylene-tetrahydrofolate + ATP + L-glutamate <=> a 5,10-methylene-tetrahydrofolate + ADP + phosphate  (intracellular)

273. MNXR37108_i, EC 6.3.2.17
   a tetrahydrofolate-glutamate + ATP + L-glutamate <=> a tetrahydrofolate-glutamate + ADP + phosphate  (intracellular)
   Genes: MetaCyc_FOLC_MONOMER

274. MNXR37110_i, EC 6.3.2.17
   ATP + an N10-formyl-tetrahydrofolate + L-glutamate <=> ADP + an N10-formyl-tetrahydrofolate + phosphate  (intracellular)
   Genes: MetaCyc_FOLC_MONOMER

275. HISCBACSU-RXN
   keto-phenylpyruvate + L-glutamate <=> L-phenylalanine + 2-oxoglutarate  (intracellular)
   Genes: MetaCyc_HISC_MONOMER